One subsystem of output_orthofinder_from_creinhardtii (svooss/iSO1949_N_oceanica-GEM), a genome-scale metabolic model of Chlamydomonas reinhardtii: 17 reactions and 29 genes.

1. 2-hydroxy-3-oxopropionate reductase, EC 1.1.1, 1.1.1.60
   (R)-Glycerate + NAD+ <-> 2-Hydroxy-3-oxopropanoate + H+ + NADH  (mitochondria)
   Genes: Cre11.g467617.t1.1

2. Arylformamidase, EC 3.5.1.9
   L-Formylkynurenine + H2O -> Formate + L-Kynurenine + H+  (cytosol)
   Genes: Cre02.g119050.t1.1 or Cre02.g119100.t1.2

3. Formate--tetrahydrofolate ligase
   ATP + Formate + 5,6,7,8-Tetrahydrofolate -> 10-Formyltetrahydrofolate + ADP + Phosphate  (cytosol)
   Genes: Cre13.g566000.t1.2

4. Glycerate dehydrogenase
   Glyoxylate + H+ + NADH -> Glycolate + NAD+  (cytosol)
   Genes: Cre06.g295450.t1.2 or Cre01.g019100.t1.2 or Cre06.g278148.t1.1

5. Glycerate dehydrogenase
   H+ + Hydroxypyruvate + NADH -> (R)-Glycerate + NAD+  (cytosol)
   Genes: Cre06.g295450.t1.2 or Cre01.g019100.t1.2 or Cre06.g278148.t1.1

6. Glycerate kinase, EC 2.7.1.31
   ATP + (R)-Glycerate -> 3-Phospho-D-glycerate + ADP + H+  (cytosol)
   Genes: Cre12.g542300.t1.2

7. Isocitrate lyase, EC 4.1.3.1
   Isocitrate -> Glyoxylate + Succinate  (mitochondria)
   Genes: Cre03.g200250.t1.2 or Cre06.g282800.t1.2

8. malate synthase, mitochondrial, EC 2.3.3.9
   Acetyl-CoA + Glyoxylate + H2O -> CoA + H+ + L-Malate  (mitochondria)
   Genes: Cre03.g144807.t1.1

9. Methenyltetrahydrofolate cyclohydrolase, EC 1.5.1.15, 3.5.4.9
   10-Formyltetrahydrofolate + H+ -> H2O + 5,10-Methenyltetrahydrofolate  (glyoxysome)
   Genes: Cre03.g162650.t1.2 or Cre03.g182450.t1.2 or Cre17.g698450.t1.2

10. Phosphoglycolate phosphatase, glyoxysomal, EC 3.1.3.18
   2-Phosphoglycolate + H2O -> Glycolate + Phosphate  (glyoxysome)
   Genes: Cre03.g168700.t1.2

11. (S)-2-hydroxy-acid oxidase
   Glycolate + O2 -> Glyoxylate + Hydrogen peroxide  (glyoxysome)
   Genes: Cre03.g171300.t1.2

12. malate synthase, glyoxysomal
   Acetyl-CoA + Glyoxylate + H2O -> CoA + H+ + L-Malate  (glyoxysome)
   Genes: Cre03.g144807.t1.1

13. acetyl-CoA synthetase, EC 6.2.1.1
   Acetate + ATP + CoA -> Acetyl-CoA + AMP + Diphosphate  (cytosol)
   Genes: Cre01.g071662.t1.1

14. malate synthase, chloroplast, EC 2.3.3.9
   Acetyl-CoA + Glyoxylate + H2O -> CoA + H+ + L-Malate  (chloroplast)
   Genes: Cre03.g144807.t1.1

15. (FeFe)-hydrogenase, chloroplast, EC 1.12.7.2, 1.12.99.-
   2 Reduced ferredoxin <-> 2 Oxidized ferredoxin + H2 + 2 H+  (chloroplast)
   Genes: (Cre03.g199800.t1.1 or Cre09.g396600.t1.1) and (Cre16.g658400.t1.2 or Cre17.g700950.t1.2 or Cre03.g183850.t1.2 or Cre06.g306350.t1.2 or Cre07.g334800.t1.2 or Cre07.g334800.t2.1)

16. (FeFe)-hydrogenase, cytoplasm, EC 1.12.7.2, 1.12.99.-
   2 Reduced ferredoxin <-> 2 Oxidized ferredoxin + H2 + 2 H+  (cytosol)
   Genes: (Cre03.g199800.t1.1 or Cre09.g396600.t1.1) and (Cre01.g006100.t1.2 or Cre12.g487900.t1.2 or Cre06.g291650.t1.2)

17. (FeFe)-hydrogenase, mitochondria, EC 1.12.7.2, 1.12.99.-
   2 Reduced ferredoxin <-> 2 Oxidized ferredoxin + H2 + 2 H+  (mitochondria)
   Genes: (Cre03.g199800.t1.1 or Cre09.g396600.t1.1) and Cre12.g559950.t1.2

Subsystem: Glyoxylate metabolism